Pathway: Sesquiterpenoid and triterpenoid biosynthesis - Burkholderia oklahomensis C6786
KEGG pathway boc00909
Organism: Burkholderia oklahomensis C6786 (Prokaryotes > Bacteria > Betaproteobacteria > Burkholderia)
The steps and any description are KEGG's general ones. This genome's genes are matched to them by orthology.
Class: Metabolism > Metabolism of terpenoids and polyketides

## Reactions
trans,trans-Farnesyl diphosphate => Presqualene diphosphate. 2 trans,trans-Farnesyl diphosphate <=> Diphosphate + Presqualene diphosphate (R00702, EC 2.5.1.21). Catalysed by farnesyl-diphosphate farnesyltransferase: BG90_3787.
Presqualene diphosphate => Squalene. Presqualene diphosphate + NADPH + H+ <=> Diphosphate + Squalene + NADP+ (R02872, EC 2.5.1.21). Catalysed by farnesyl-diphosphate farnesyltransferase: BG90_3787.
Squalene <=> Diploptene (R07322, EC 5.4.99.17). Catalysed by squalene-hopene/tetraprenyl-beta-curcumene cyclase: shc (BG90_4049).
Squalene => Diplopterol. Squalene + H2O <=> Diplopterol (R07323, EC 4.2.1.129). Catalysed by squalene-hopene/tetraprenyl-beta-curcumene cyclase: shc.
